Fischerella-sp-NIES-3754 (paromita98/RECONSTRUCTION-OF-GENOME-SCALE-METABOLIC-MODEL): protocatechuate degradation I (meta-cleavage pathway)
Organism: an organism or community that the file does not name
3 reactions and 5 genes.

1. oxaloacetate carboxy-lyase (pyruvate-forming) (rxn00162_c0), EC 1.1.1.38
   H+ + Oxaloacetate -> CO2 + Pyruvate  (cytosol)
   Genes: NZ_AP017305_1_3159611_3160846
   KEGG R00217; MetaNetX MNXR102097

2. D-4-Hydroxy-2-oxoglutarate glyoxylate-lyase (rxn15044_c0), EC 4.1.2.55, 4.1.2.14
   (2R)-2-hydroxy-4-oxopentanedioate <-> Pyruvate + Glyoxalate  (cytosol)

3. 5-carboxymethyl-2-hydroxymuconic-semialdehyde:NAD+ oxidoreductase (rxn03055_c0), EC 1.2.1.60
   H2O + NAD + 5-Carboxymethyl-2-hydroxymuconic semialdehyde <-> 2 H+ + NADH + 5-Carboxymethyl-2-hydroxymuconate  (cytosol)
   Genes: NZ_AP017305_1_109127_107772 or NZ_AP017305_1_2874649_2876100 or NZ_AP017305_1_5547849_5546341 or NZ_AP017305_1_5583304_5581871
   KEGG R04418; MetaNetX MNXR94997